SRR9275455.asm1 (Gibbons-Lab/2021_microbiome_course_data): Lipid Metabolism
Organism: an organism or community that the file does not name
7 reactions and 3 genes.
The model file names no subsystems; reactions are grouped by the subsystem or pathway that their identifiers have in BiGG, VMH, KEGG or MetaCyc, so a group may be only a fragment of its pathway.

- D-Glucarate [extracellular space] ⇌ D-Glucarate [cytosol]. Transport by Glut-5 Transporter into Extracellular Space, no gene assigned.
- ATP + (R)-Glycerate → 3-Phospho-D-glycerate + ADP + H+ in the cytosol. Glycerate kinase, encoded by k141_47_95.
- Sn-Glycero-3-phosphocholine + H2O → Choline + Glycerol 3-phosphate + H+ in the extracellular space. Glycerophosphodiester phosphodiesterase (Glycerophosphocholine), encoded by k141_9_8.
- Glycerophosphoglycerol + H2O → Glycerol 3-phosphate + Glycerol + H+ in the extracellular space. Glycerophosphodiester phosphodiesterase (Glycerophosphoethanolamine), encoded by k141_9_8.
- Glycerophosphoserine + H2O → Glycerol 3-phosphate + H+ + L-Serine in the extracellular space. Glycerophosphodiester phosphodiesterase (Glycerophosphoserine), encoded by k141_9_8.
- Glycerophosphoglycerol [extracellular space] + H2O [cytosol] → Glycerol 3-phosphate [cytosol] + Glycerol [cytosol] + H+ [cytosol]. Glycerophosphodiester phosphodiesterase (Glycerophosphoglycerol), encoded by k141_9_8.
- H2O + Nicotinamide adenine dinucleotide ⇌ AMP + NMN + 2 H+ in the cytosol. NAD diphosphatase, peroxisomal, encoded by k141_31_83.

Genes: k141_47_95, k141_9_8, k141_31_83